model (MSBIDynamics/HMPV-Host-VBOF): Arginine and proline metabolism
Organism: Homo sapiens
24 reactions and 21 genes.
The model file names no subsystems; reactions are grouped by the subsystem or pathway that their identifiers have in BiGG, VMH, KEGG or MetaCyc, so a group may be only a fragment of its pathway.

1. Adenosylmethionine decarboxylase (ADMDC), EC 4.1.1.50
   S-Adenosyl-L-methionine + H+ => S-Adenosylmethioninamine + CO2  (cytosol)
   Genes: AMD1

2. Spermidine synthase (SPMS), EC 2.5.1.16
   S-Adenosylmethioninamine + Putrescine => 5-Methylthioadenosine + H+ + Spermidine  (cytosol)
   Genes: SRM

3. 5  methylthioadenosine phosphorylase (MTAP), EC 2.4.2.28
   5-Methylthioadenosine + Phosphate => 5-Methylthio-5-deoxy-D-ribose 1-phosphate + Adenine  (cytosol)
   Genes: MTAP

4. 5-methylthioribose-1-phosphate isomerase (MTRI), EC 5.3.1.23
   5-Methylthio-5-deoxy-D-ribose 1-phosphate <=> 5-Methylthio-5-deoxy-D-ribulose 1-phosphate  (cytosol)

5. 5-Methylthio-5-deoxy-D-ribulose 1-phosphate dehydratase (MDRPD), EC 4.2.1.109
   5-Methylthio-5-deoxy-D-ribulose 1-phosphate => 2,3-diketo-5-methylthio-1-phosphopentane + H2O  (cytosol)

6. 2,3-diketo-5-methylthio-1-phosphopentane degradation reaction (DKMPPD)
   2,3-diketo-5-methylthio-1-phosphopentane + H2O + O2 => 2-keto-4-methylthiobutyrate + Formate + 2 H+ + Phosphate  (cytosol)

7. 2-keto-4-methylthiobutyrate transamination (UNK2)
   2-keto-4-methylthiobutyrate + L-Glutamine + H+ => L-Glutamate + L-Methionine  (cytosol)

8. Carbamoyl-phosphate synthase (glutamine-hydrolysing) (CBPS), EC 6.3.5.5
   2 ATP + L-Glutamine + H2O + Bicarbonate => 2 ADP + Carbamoyl phosphate + L-Glutamate + 2 H+ + Phosphate  (cytosol)
   Genes: CAD

9. Ornithine Decarboxylase (ORNDC), EC 4.1.1.17
   H+ + Ornithine => CO2 + Putrescine  (cytosol)
   Genes: ODC1

10. Putrescine:oxygen oxidoreductase (deaminating) (PTRCOX1), EC 1.4.3.10, 1.4.3.6, 1.4.3.22
   H2O + O2 + Putrescine => 4-Aminobutanal + Hydrogen peroxide + Ammonium  (cytosol)
   Genes: AOC3 or AOC1 or AOC2 or AOC2

11. Aminobutyraldehyde dehydrogenase (ABUTD), EC 1.2.1.19, 1.2.1.3, 1.2.1.-
   4-Aminobutanal + H2O + NAD+ => 4-Aminobutanoate + 2 H+ + NADH  (cytosol)
   Genes: ALDH9A1

12. L 1 Pyrroline 3 hydroxy 5 carboxylate spontaneous conversion to L 4 Hydroxyglutamate semialdehyde  mitochondrial (PHCHGSm)
   L 1 Pyrroline 3 hydroxy 5 carboxylate + H2O + H+ <=> L 4 Hydroxyglutamate semialdehyde  (mitochondria)

13. L 4 hydroxyglutamate semialdehyde dehydrogenase  mitochondrial (4HGLSDm), EC 1.2.1.88
   L 4 Hydroxyglutamate semialdehyde + H2O + NAD+ <=> L erythro 4 Hydroxyglutamate + 2 H+ + NADH  (mitochondria)
   Genes: ALDH4A1 or ALDH4A1

14. L 1 pyrroline 3 hydroxy 5 carboxylate dehydrogenase (PHCDm), EC 1.5.1.12, 1.2.1.88
   L 1 Pyrroline 3 hydroxy 5 carboxylate + 2 H2O + NAD+ => L erythro 4 Hydroxyglutamate + H+ + NADH  (mitochondria)
   Genes: ALDH4A1 or ALDH4A1

15. Pyrroline-5-carboxylate reductase, mitochondria (P5CRm), EC 1.5.1.2
   1-Pyrroline-5-carboxylate + 2 H+ + NADPH => NADP+ + L-Proline  (mitochondria)
   Genes: PYCR1 or PYCR1

16. Pyrroline-5-carboxylate reductase (m) (P5CRxm), EC 1.5.1.2, 1.5.99.8
   1-Pyrroline-5-carboxylate + 2 H+ + NADH => NAD+ + L-Proline  (mitochondria)
   Genes: PYCR1 or PYCR1

17. Argininosuccinate lyase (ARGSL), EC 4.3.2.1
   N(omega)-(L-Arginino)succinate <=> L-Arginine + Fumarate  (cytosol)
   Genes: ASL

18. L-Arginine,NADPH:oxygen oxidoreductase (N-(omega)-hydroxyarginine-forming) (NOS1), EC 1.14.13.39
   L-Arginine + H+ + NADPH + O2 => H2O + NADP+ + N-(omega)-Hydroxyarginine  (cytosol)
   Genes: NOS1 or NOS2 or NOS2P2 or NOS2P1 or NOS3 or NOS2

19. Nitric Oxide Synthase (NO forming) (NOS2), EC 1.14.13.39
   NADPH + 2 N-(omega)-Hydroxyarginine + 2 O2 => 2 L-Citrulline + 2 H2O + H+ + NADP+ + 2 Nitric oxide  (cytosol)
   Genes: NOS1 or NOS2 or NOS2P1 or NOS2P2 or NOS3 or NOS2

20. Argininosuccinate synthase (ARGSS), EC 6.3.4.5
   L-Aspartate + ATP + L-Citrulline => AMP + N(omega)-(L-Arginino)succinate + H+ + Diphosphate  (cytosol)
   Genes: ASS1 or ASS1

21. Proline dehydrogenase (PROD2), EC 1.5.-.-, 1.5.99.8
   FAD + L-Proline => 1-Pyrroline-5-carboxylate + FADH2 + H+  (cytosol)
   Genes: PRODH2

22. Pyrroline-5-carboxylate reductase (P5CR), EC 1.5.1.2
   1-Pyrroline-5-carboxylate + 2 H+ + NADPH => NADP+ + L-Proline  (cytosol)
   Genes: PYCR3 or PYCR2

23. Proline oxidase  L proline  NAD (PRO1x), EC 1.5.1.2, 1.5.99.8
   NAD+ + L-Proline => 1-Pyrroline-5-carboxylate + 2 H+ + NADH  (cytosol)
   Genes: PRODH2

24. Pyrroline-5-carboxylate reductase(nadh) (P5CRx), EC 1.5.1.2, 1.5.99.8
   1-Pyrroline-5-carboxylate + 2 H+ + NADH => NAD+ + L-Proline  (cytosol)
   Genes: PYCR3 or PYCR2